# Ascorbate and aldarate metabolism - Stenotrophomonas sp. LM091
KEGG pathway slm00053
Organism: Stenotrophomonas sp. LM091 (Prokaryotes > Bacteria > other Gammaproteobacteria > Stenotrophomonas)
The steps and any description are KEGG's general ones. This genome's genes are matched to them by orthology.
Class: Metabolism > Carbohydrate metabolism

UDP-GlcA/GalA biosynthesis, UDP-Glc => UDP-GlcA => UDP-GalA (module M00999, complete in this genome):
1. UDP-glucose => UDP-glucuronate. UDP-glucose + H2O + 2 NAD+ <=> UDP-glucuronate + 2 NADH + 2 H+ (R00286, EC 1.1.1.22). Catalysed by UDPglucose 6-dehydrogenase: BIZ42_02700, BIZ42_17835.
2. UDP-glucuronate <=> UDP-D-galacturonate (R01385, EC 5.1.3.6). Catalysed by UDP-glucuronate 4-epimerase: BIZ42_09040.

Further reactions:
  L-Galactose => L-Galactono-1,4-lactone. L-Galactose + NAD+ <=> L-Galactono-1,4-lactone + NADH + H+ (R07675, EC 1.1.1.122). Catalysed by D-threo-aldose 1-dehydrogenase: BIZ42_00560, BIZ42_16690.
  L-Arabinono-1,4-lactone <=> L-Arabinonate. L-Arabinono-1,4-lactone + H2O <=> L-Arabinonate (R02526, EC 3.1.1.15). Catalysed by L-arabinonolactonase: BIZ42_16785.

Modules complete in this genome:
  UDP-GlcA/GalA biosynthesis, UDP-Glc => UDP-GlcA => UDP-GalA (M00999)
